One subsystem of GCA_029023865.1 (dienerlab/2026_strain_course), a genome-scale metabolic model of an organism or community that the file does not name: 5 reactions and 5 genes.

1. 5-phosphoribosylamine:diphosphate phospho-alpha-D-ribosyltransferase (glutamate-amidating), EC 2.4.2.14
   H2O + L-Glutamine + PRPP → PPi + H+ + L-Glutamate + 5-Phosphoribosylamine  (cytosol)
   Genes: CP118969_1_899

2. 5-Phospho-D-ribosylamine:glycine ligase (ADP-forming), EC 6.3.4.13
   ATP + Glycine + 5-Phosphoribosylamine → Phosphate + H+ + ADP + GAR  (cytosol)
   Genes: CP118969_1_915

3. 10-Formyltetrahydrofolate:5'-phosphoribosylglycinamide formyltransferase, EC 2.1.2.2
   10-Formyltetrahydrofolate + GAR ⇌ H+ + Tetrahydrofolate + N-Formyl-GAR  (cytosol)

4. 5'-Phosphoribosylformylglycinamide:L-glutamine amido-ligase (ADP-forming), EC 6.3.5.3
   H2O + ATP + L-Glutamine + N-Formyl-GAR → Phosphate + H+ + ADP + L-Glutamate + 5'-Phosphoribosylformylglycinamidine  (cytosol)
   Genes: CP118969_1_896 and CP118969_1_897

5. 2-(Formamido)-N1-(5-phosphoribosyl)acetamidine cyclo-ligase (ADP-forming), EC 6.3.3.1
   ATP + 5'-Phosphoribosylformylglycinamidine → Phosphate + H+ + ADP + AIR  (cytosol)
   Genes: CP118969_1_905

Subsystem: 5-aminoimidazole ribonucleotide biosynthesis I